One subsystem of Skeletal Muscle ['T3(81416)'] (ACabbia/tissueModels-distance), a genome-scale metabolic model of an organism or community that the file does not name: 5 reactions and 7 genes.
The model file names no subsystems; reactions are grouped by the subsystem or pathway that their identifiers have in BiGG, VMH, KEGG or MetaCyc, so a group may be only a fragment of its pathway.

1. glutamine synthetase, EC 6.3.1.2
   ATP(4-) + L-glutamate(1-) + ammonium → ADP(3-) + L-glutamine + H+ + phosphate  (cytoplasm)
   Genes: HGNC:21016 or HGNC:4341

2. 1-pyrroline-5-carboxylate dehydrogenase, mitochondrial, EC 1.2.1.88, 1.5.1.12
   1-pyrroline-5-carboxylate + 2 H2O + NAD(1-) → L-glutamate(1-) + H+ + NADH(2-)  (mitochondrion)
   Genes: HGNC:406

3. 4-aminobutyrate transaminase, reversible (mitochondrial), EC 2.6.1.19
   gamma-aminobutyric acid + 2-oxoglutarate(2-) ⇌ L-glutamate(1-) + 4-oxobutanoate  (mitochondrion)
   Genes: HGNC:23

4. glutamate dehydrogenase (NADP), mitochondrial, EC 1.4.1.13, 1.4.1.3, 1.4.1.4
   L-glutamate(1-) + H2O + NADP(3-) ⇌ 2-oxoglutarate(2-) + H+ + NADPH(4-) + ammonium  (mitochondrion)
   Genes: HGNC:4335 or HGNC:4336

5. glutathione oxidoreductase, EC 1.8.1.7
   glutathione disulfide(2-) + H+ + NADPH(4-) → 2 glutathionate(1-) + NADP(3-)  (mitochondrion)
   Genes: HGNC:4623

Genes: HGNC:23, HGNC:21016, HGNC:4341, HGNC:4335, HGNC:4336, HGNC:4623, HGNC:406

Subsystem: Glutamate metabolism